One subsystem of AGORA2 Streptococcus agalactiae BSU133, a genome-scale metabolic model of Streptococcus agalactiae BSU133, version 2.01: 23 reactions and 29 genes.

1. homoserine O-trans-acetylase, EC 2.3.1.31
   Acetyl-CoA + L-homoserine <-> O-Acetyl-L-homoserine + Coenzyme A  (cytosol)

2. O-Acetyl-L-homoserine acetate-lyase, EC 2.5.1.49
   O-Acetyl-L-homoserine + Reduced thioredoxin + thiosulfate(2-) <-> Acetate + proton + L-homocysteine + Sulfite + Oxidized thioredoxin  (cytosol)

3. cysteine synthase (Thiosulfate), EC 2.5.1.47
   O-Acetyl-L-serine + Reduced thioredoxin + thiosulfate(2-) <-> Acetate + L-cysteine + proton + Sulfite + Oxidized thioredoxin  (cytosol)
   Genes: SAG0103_RS115650

4. Cysteine Desulfhydrase, EC 4.4.1.1
   L-cysteine + Water -> Hydrogen sulfide + Ammonium + Pyruvate  (cytosol)
   Genes: SAG0103_RS118440 or WP_000568316.1

5. cysteine synthase, EC 2.5.1.47
   O-Acetyl-L-serine + Hydrogen sulfide -> Acetate + L-cysteine + proton  (cytosol)
   Genes: 1105233.3.1012_5.peg

6. 3-sulfolactate bisulfite-lyase
   3-Sulfolactate <-> proton + Pyruvate + Sulfite  (cytosol)
   Genes: SAG0103_RS110760 or gloA [WP_001116199.1]

7. 3-Mercaptopyruvate:Cyanide Sulfurtransferase, EC 2.8.1.2
   3-mercaptopyruvate + Sulfite -> Pyruvate + thiosulfate(2-)  (cytosol)
   Genes: SAG0103_RS114250 or WP_000009961.1

8. L-methionine-S-oxide reductase, reversible, EC 1.8.4.13, 1.8.4.14
   L-Methionine Sulfoxide + Reduced thioredoxin <-> Water + L-methionine + Oxidized thioredoxin  (cytosol)
   Genes: SAG0103_RS110880

9. Methionine Adenosyltransferase, EC 2.5.1.6
   ATP + Water + L-methionine -> S-Adenosyl-L-methionine + hydrogenphosphate + Diphosphate  (cytosol)
   Genes: SAG0103_RS112910

10. Methyltransferase, EC 2.1.1.-
   5 Methyltetrahydropteroyltri L glutamate + S-Adenosyl-L-homocysteine + proton <-> S-Adenosyl-L-methionine + Tetrahydropteroyltri L glutamate  (cytosol)
   Genes: SAG0103_RS118225 or WP_000241559.1

11. S-adenosyl-L-methionine:S-adenosyl-L-methionine 3-amino-3-carboxypropyltransferase
   3 S-Adenosyl-L-methionine <-> 3 5-Methylthioadenosine + 4 proton + Nicotianamine  (cytosol)
   Genes: SAG0103_RS115650

12. homocysteine S-methyltransferase, EC 2.1.1.10
   S-Adenosyl-L-methionine + L-homocysteine -> S-Adenosyl-L-homocysteine + proton + L-methionine  (cytosol)
   Genes: 1105233.3.1117.peg

13. Adenosylhomocysteinase, EC 3.3.1.1
   S-Adenosyl-L-homocysteine + Water <-> Adenosine + L-homocysteine  (cytosol)
   Genes: WP_000158740.1 or SAG0103_RS111530 or WP_000128173.1

14. Cystathionine Beta-Synthase, EC 4.2.1.22
   L-homocysteine + L-serine -> L-cystathionine + Water  (cytosol)
   Genes: 1105233.3.1012_5.peg

15. Homocysteine Methyltransferase, EC 2.1.1.10
   L-homocysteine + S-Methyl-L-methionine -> proton + 2 L-methionine  (cytosol)
   Genes: WP_000532330.1 or SAG0103_RS115160

16. 5-MethyltetrahydrofolateL-homocysteine S-methyltransferase, EC 2.1.1.13
   5-Methyltetrahydrofolate + L-homocysteine <-> proton + L-methionine + 5,6,7,8-Tetrahydrofolate  (cytosol)

17. 5 methyltetrahydropteroyltriglutamate homocysteine S methyltransferase, EC 2.1.1.14
   5 Methyltetrahydropteroyltri L glutamate + L-homocysteine -> L-methionine + Tetrahydropteroyltri L glutamate  (cytosol)
   Genes: 1105233.3.472_18.peg

18. S-adenosylhomocysteine nucleosidase reversible, EC 3.2.2.9
   S-Adenosyl-L-homocysteine + Water <-> Adenine + S-Ribosyl-L-homocysteine  (cytosol)
   Genes: SAG0103_RS110985 and SAG0103_RS110985

19. S-ribosylhomocysteine cleavage enzyme, EC 4.4.1.21
   S-Ribosyl-L-homocysteine -> 4,5-dihydroxy-2,3-pentanedione + L-homocysteine  (cytosol)
   Genes: WP_000159885.1 or SAG0103_RS115510

20. 3-Mercaptolactate:NAD+ Oxidoreductase, EC 1.1.1.27
   3-Mercaptolactate + Nicotinamide adenine dinucleotide <-> proton + 3-mercaptopyruvate + Nicotinamide adenine dinucleotide - reduced  (cytosol)
   Genes: QOR44_RS04470 [WP_000127487.1] or SAG0103_RS112430 or SAG0103_RS112200 or WP_000197055.1

21. 3-Mercaptopyruvate Sulfurtransferase, EC 2.8.1.2
   hydrogen cyanide + 3-mercaptopyruvate -> proton + Pyruvate + thiocyanate  (cytosol)
   Genes: WP_000009961.1 or SAG0103_RS114250

22. Serine acetyltransferase (EC 2.3.1.30)
   Acetyl-CoA + L-serine -> O-Acetyl-L-serine + Coenzyme A  (cytosol)
   Genes: 1105233.3.839_1.peg

23. L-Serine Ammonia-Lyase Ec:4.3.1.17
   L-serine -> Ammonium + Pyruvate  (cytosol)
   Genes: SAG0103_RS119005 and SAG0103_RS119010

Subsystem: Methionine and cysteine metabolism